Path2Models BMID000000140565: D-Alanine metabolism
Organism: Yersinia enterocolitica subsp. palearctica serotype O:9 / biotype 3 (strain 105.5R(r))
2 reactions and 4 genes.
The model assigns no subsystems; reactions are grouped by the KEGG pathway of their KEGG reaction, so a group may be only a fragment of its pathway. Arrows are two-way because the pipeline did not curate directions.

1. D-alanine:D-alanine ligase (ADP-forming) (MNXR614_i), EC 6.3.2.4
   H(+) + D-alanyl-D-alanine + ADP + phosphate ⇌ 2 D-alanine zwitterion + ATP  (intracellular)
   Genes: YE105_C0792 or YE105_C1052

2. alanine racemase (MNXR626_i), EC 5.1.1.1
   D-alanine zwitterion ⇌ L-alanine zwitterion  (intracellular)
   Genes: YE105_C2315 or YE105_C3565